Flagellar assembly - Shewanella sp. YLB-09
KEGG pathway shey02040
Organism: Shewanella sp. YLB-09 (Prokaryotes > Bacteria > other Gammaproteobacteria > Shewanella)
Projected from a reference pathway through KEGG orthologs, so not all of it need apply to this organism.
Only part of this genome's gene assignments is listed here.
Class: Cellular Processes > Cell motility

Genes
  flgC (FS418_17735): flagellar basal-body rod protein FlgC [K02388]
  flgG (FS418_17710): flagellar basal-body rod protein FlgG [K02392]
  flhA (FS418_17535): flagellar biosynthesis protein FlhA [K02400]
  fliF (FS418_17605): flagellar M-ring protein FliF [K02409]
  fliI (FS418_17590): flagellum-specific ATP synthase [K02412; EC 7.4.2.8]
  fliM (FS418_17570): flagellar motor switch protein FliM [K02416]
  pomA (FS418_19960): chemotaxis protein MotA [K02556]
  rpoD (FS418_06955): RNA polymerase primary sigma factor [K03086]
